One subsystem of SRR9220536.asm1 (Gibbons-Lab/2021_microbiome_course_data), a genome-scale metabolic model of an organism or community that the file does not name: 221 reactions and 251 genes (part 2 of 2).
The model file names no subsystems; reactions are grouped by the subsystem or pathway that their identifiers have in BiGG, VMH, KEGG or MetaCyc, so a group may be only a fragment of its pathway.

115. Laminoribiose transport via ABC-transporter
   ATP [cytosol] + H2O [cytosol] + Laminaribiose [extracellular space] → ADP [cytosol] + H+ [cytosol] + Laminaribiose [cytosol] + Phosphate [cytosol]
   Genes: (k141_26_16 and k141_34_43) or (k141_115_27 and k141_115_28 and k141_115_29)
   MetaNetX MNXR101099

116. Tripeptide transport
   ATP [cytosol] + H2O [cytosol] + Lysine-glutamine-glycine tripeptide [extracellular space] → ADP [cytosol] + H+ [cytosol] + Lysine-glutamine-glycine tripeptide [cytosol] + Phosphate [cytosol]
   Genes: k141_65_24

117. L lysine transport out via proton antiport reversible
   H+ [extracellular space] + L-Lysine [cytosol] → H+ [cytosol] + L-Lysine [extracellular space]
   Genes: k141_137_61 or k141_177_25
   MetaNetX MNXR101267

118. MALTHPabc
   ATP [cytosol] + H2O [cytosol] + Maltoheptaose [extracellular space] → ADP [cytosol] + H+ [cytosol] + Maltoheptaose [cytosol] + Phosphate [cytosol]
   Genes: k141_115_27 and k141_52_104
   MetaNetX MNXR101352

119. Maltohexaose transport via ABC system
   ATP [cytosol] + H2O [cytosol] + Maltohexaose [extracellular space] → ADP [cytosol] + H+ [cytosol] + Maltohexaose [cytosol] + Phosphate [cytosol]
   Genes: k141_115_27 and k141_115_28 and k141_52_104
   MetaNetX MNXR101353

120. Maltotriose transport via ABC system, EC 3.6.3
   ATP [cytosol] + H2O [cytosol] + Maltotriose [extracellular space] → ADP [cytosol] + H+ [cytosol] + Maltotriose [cytosol] + Phosphate [cytosol]
   Genes: (k141_115_27 and k141_115_29) or (k141_115_27 and k141_115_28 and k141_115_29) or (k141_115_27 and k141_115_28 and k141_52_104)
   MetaNetX MNXR101358

121. Maltose transport via ABC system, EC 3.6.3.19
   ATP [cytosol] + H2O [cytosol] + Maltose [extracellular space] → ADP [cytosol] + H+ [cytosol] + Maltose [cytosol] + Phosphate [cytosol]
   Genes: k141_115_27 or k141_52_103 or k141_52_104 or (k141_115_27 and k141_115_28) or (k141_115_27 and k141_115_29) or (k141_115_27 and k141_52_104) or (k141_115_28 and k141_52_103) or (k141_115_27 and k141_115_28 and k141_115_29) or (k141_115_27 and k141_52_102 and k141_52_104)
   Rhea 22132, 22133; MetaNetX MNXR101362

122. Maltose transport via PEP:Pyr PTS
   Maltose [extracellular space] + Phosphoenolpyruvate [cytosol] → Maltose 6'-phosphate [cytosol] + Pyruvate [cytosol]
   Genes: (k141_105_49 and k141_169_83) or (k141_111_19 and k141_169_83) or (k141_169_82 and k141_65_10)
   MetaNetX MNXR101363

123. L malate reversible transport via proton symport
   H+ [extracellular space] + L-Malate [extracellular space] → H+ [cytosol] + L-Malate [cytosol]
   Genes: k141_115_129 or k141_176_31 or k141_41_36 or k141_53_8
   MetaNetX MNXR101372

124. Namalate symporter
   L-Malate [extracellular space] + Sodium [extracellular space] → L-Malate [cytosol] + Sodium [cytosol]
   Genes: k141_176_31
   MetaNetX MNXR101368

125. Na+/malate symporter
   L-Malate [extracellular space] + Sodium [extracellular space] → L-Malate [periplasm] + Sodium [periplasm]
   Genes: k141_41_36
   MetaNetX MNXR101368

126. D-mannose transport via PEP:Pyr PTS
   D-Mannose [extracellular space] + Phosphoenolpyruvate [cytosol] → D-Mannose 6-phosphate [cytosol] + Pyruvate [cytosol]
   Genes: k141_155_121 or (k141_155_119 and k141_65_207) or (k141_169_83 and k141_65_205) or (k141_169_83 and k141_65_206) or (k141_169_83 and k141_65_207) or (k141_169_83 and k141_70_100) or (k141_172_119 and k141_172_120) or (k141_105_49 and k141_169_83 and k141_70_100) or (k141_115_14 and k141_155_119 and k141_65_207) or (k141_115_15 and k141_155_118 and k141_65_207) or (k141_155_187 and k141_172_119 and k141_172_120) or (k141_115_14 and k141_155_119 and k141_65_205 and k141_65_207)
   MetaNetX MNXR101401

127. Melibiose transport via ABC system (import)
   ATP [cytosol] + H2O [cytosol] + Melibiose [extracellular space] → ADP [cytosol] + H+ [cytosol] + Melibiose [cytosol] + Phosphate [cytosol]
   Genes: k141_115_27 and k141_115_28 and k141_115_29
   MetaNetX MNXR138586

128. D-methionine transport via ABC system
   ATP [cytosol] + H2O [cytosol] + D-Methionine [extracellular space] → ADP [cytosol] + H+ [cytosol] + D-Methionine [cytosol] + Phosphate [cytosol]
   Genes: (k141_105_361 and k141_105_362) or (k141_105_360 and k141_105_361 and k141_105_362) or (k141_105_361 and k141_105_362 and k141_7_5) or (k141_169_168 and k141_65_301 and k141_70_133)
   Rhea 29767, 29768; MetaNetX MNXR101472

129. L-Methionine S-oxide transport via ABC system
   ATP [cytosol] + H2O [cytosol] + L-Methionine Sulfoxide [extracellular space] → ADP [cytosol] + H+ [cytosol] + L-Methionine Sulfoxide [cytosol] + Phosphate [cytosol]
   Genes: k141_105_361 or (k141_105_360 and k141_105_361)

130. L-Methionine R-oxide transport via ABC system
   ATP [cytosol] + H2O [cytosol] + L-methionine-R-sulfoxide [extracellular space] → ADP [cytosol] + H+ [cytosol] + L-methionine-R-sulfoxide [cytosol] + Phosphate [cytosol]
   Genes: k141_105_361 or (k141_105_360 and k141_105_361)

131. L methionine R oxide transport via ABC system
   ATP [cytosol] + H2O [cytosol] + L methionine R oxide [extracellular space] → ADP [cytosol] + H+ [cytosol] + L methionine R oxide [cytosol] + Phosphate [cytosol]
   Genes: (k141_105_360 and k141_105_361 and k141_105_362) or (k141_169_168 and k141_65_301 and k141_70_133)
   MetaNetX MNXR101487

132. L methionine S oxide transport via ABC system
   ATP [cytosol] + H2O [cytosol] + L Methionine S oxide [extracellular space] → ADP [cytosol] + H+ [cytosol] + L Methionine S oxide [cytosol] + Phosphate [cytosol]
   Genes: (k141_105_360 and k141_105_361 and k141_105_362) or (k141_169_168 and k141_65_301 and k141_70_133)
   MetaNetX MNXR101482

133. L-methionine transport via ABC system
   ATP [cytosol] + H2O [cytosol] + L-Methionine [extracellular space] → ADP [cytosol] + H+ [cytosol] + L-Methionine [cytosol] + Phosphate [cytosol]
   Genes: k141_105_361 or k141_178_118 or k141_208_5 or k141_65_300 or k141_65_301 or (k141_105_360 and k141_105_361) or (k141_105_361 and k141_105_362) or (k141_105_360 and k141_105_361 and k141_105_362) or (k141_105_361 and k141_105_362 and k141_7_5) or (k141_169_168 and k141_65_301 and k141_70_133)
   Rhea 29779, 29780; MetaNetX MNXR101489

134. Mannitol transport via PEP:Pyr PTS
   D-Mannitol [extracellular space] + Phosphoenolpyruvate [cytosol] → D-Mannitol 1-phosphate [cytosol] + Pyruvate [cytosol]
   Genes: (k141_130_51 and k141_169_83) or (k141_130_51 and k141_70_102) or (k141_130_51 and k141_169_83 and k141_70_102)
   MetaNetX MNXR101677

135. Methanesulfonate transport via ABC system
   ATP [cytosol] + H2O [cytosol] + Methanesulfonate [extracellular space] → ADP [cytosol] + H+ [cytosol] + Methanesulfonate [cytosol] + Phosphate [cytosol]
   Genes: k141_178_126 and k141_192_125
   MetaNetX MNXR101741

136. NADH: quinone oxidoreductas, NQR-type
   4 H+ [cytosol] + Sodium [cytosol] + NADH [cytosol] + Ubiquinone-8 [cytosol] → 3 H+ [periplasm] + Sodium [periplasm] + NAD+ [cytosol] + Ubiquinol-8 [cytosol]
   Genes: k141_65_21
   MetaNetX MNXR101878

137. Sodium proton antiporter (H:NA is 2)
   2 H+ [extracellular space] + Sodium [cytosol] → 2 H+ [cytosol] + Sodium [extracellular space]
   Genes: k141_169_198 or k141_52_201
   Rhea 29251, 29252; MetaNetX MNXR101915

138. Nitrate transport in via proton symport
   H+ [extracellular space] + Nitrate [extracellular space] → H+ [cytosol] + Nitrate [cytosol]
   Genes: k141_169_16 or k141_47_11
   MetaNetX MNXR101993

139. Octadecanoate transport via proton symport
   H+ [periplasm] + Octadecanoate (n-C18:0) [periplasm] → H+ [cytosol] + Octadecanoate (n-C18:0) [cytosol]
   Genes: k141_169_130
   MetaNetX MNXR102142

140. Octadecenoate transport via proton symport
   H+ [periplasm] + Octadecenoate (n-C18:1) [periplasm] → H+ [cytosol] + Octadecenoate (n-C18:1) [cytosol]
   Genes: k141_169_130
   MetaNetX MNXR102143

141. L phenylalanine reversible transport via proton symport
   H+ [extracellular space] + L-Phenylalanine [extracellular space] → H+ [cytosol] + L-Phenylalanine [cytosol]
   Genes: k141_105_275 or k141_38_62
   Rhea 28923, 28924; MetaNetX MNXR102635

142. Phosphate transport via ABC system, EC 3.6.3.27
   ATP [cytosol] + H2O [cytosol] + Phosphate [extracellular space] → ADP [cytosol] + H+ [cytosol] + 2 Phosphate [cytosol]
   Genes: k141_111_56 or k141_111_57 or k141_111_58 or k141_163_60 or (k141_111_56 and k141_111_57) or (k141_111_56 and k141_111_58) or (k141_111_56 and k141_208_6) or (k141_111_56 and k141_111_57 and k141_111_58)
   Rhea 24440, 24441; MetaNetX MNXR102870

143. Diphosphate transport in via ABC system
   ATP [cytosol] + H2O [cytosol] + Diphosphate [extracellular space] → ADP [cytosol] + H+ [cytosol] + Phosphate [cytosol] + Diphosphate [cytosol]
   Genes: k141_111_56
   MetaNetX MNXR103111

144. Diphosphate transporter,
   H+ [extracellular space] + Diphosphate [extracellular space] → H+ [cytosol] + Diphosphate [cytosol]
   Genes: k141_163_60

145. Tripeptide Opp3 transport
   ATP [cytosol] + H2O [cytosol] + Proline-histidine-glutamine tripeptide [extracellular space] → ADP [cytosol] + H+ [cytosol] + Phosphate [cytosol] + Proline-histidine-glutamine tripeptide [cytosol]
   Genes: k141_208_28 and k141_26_13 and k141_26_14 and k141_26_15 and k141_26_16

146. L-proline transport via ABC system
   ATP [cytosol] + H2O [cytosol] + L-Proline [extracellular space] → ADP [cytosol] + H+ [cytosol] + Phosphate [cytosol] + L-Proline [cytosol]
   Genes: k141_178_118 or k141_189_16 or k141_208_5 or k141_65_300 or k141_65_301 or k141_70_63 or (k141_137_317 and k141_137_318) or (k141_70_62 and k141_70_63)
   Rhea 29815, 29816; MetaNetX MNXR103210

147. Putrescine transport via ABC system, EC 3.6.3.31
   ATP [cytosol] + H2O [cytosol] + Putrescine [extracellular space] → ADP [cytosol] + H+ [cytosol] + Phosphate [cytosol] + Putrescine [cytosol]
   Genes: k141_208_56 or k141_34_130 or k141_35_3 or (k141_35_3 and k141_80_28 and k141_80_29) or (k141_208_55 and k141_35_2 and k141_35_3 and k141_80_29) or (k141_208_56 and k141_208_57 and k141_208_58 and k141_80_28) or (k141_208_57 and k141_35_3 and k141_80_28 and k141_80_29)
   Rhea 29995, 29996; MetaNetX MNXR103338

148. Agmatine/putrescine antiporter (periplasm)
   Agmatine [periplasm] + Putrescine [cytosol] ⇌ Agmatine [cytosol] + Putrescine [periplasm]
   Genes: k141_131_8
   MetaNetX MNXR95553

149. Riboflavin transport in via proton symport
   H+ [extracellular space] + Riboflavin C17H20N4O6 [extracellular space] → H+ [cytosol] + Riboflavin C17H20N4O6 [cytosol]
   Genes: k141_137_52
   MetaNetX MNXR104030

150. L-rhamnose transport (ATP-dependent)
   ATP [cytosol] + H2O [cytosol] + L-Rhamnose [extracellular space] → ADP [cytosol] + H+ [cytosol] + Phosphate [cytosol] + L-Rhamnose [cytosol]
   Genes: k141_26_14 and k141_53_24 and k141_53_25
   MetaNetX MNXR104040

151. Salicin transport via PEP:Pyr PTS
   Phosphoenolpyruvate [cytosol] + Salicin [extracellular space] → Pyruvate [cytosol] + Salicin 6-phosphate [cytosol]
   Genes: k141_169_83 or (k141_137_285 and k141_169_83)
   MetaNetX MNXR104266

152. Tripeptide transport
   ATP [cytosol] + H2O [cytosol] + Serine-glutamine-glycine tripeptide [extracellular space] → ADP [cytosol] + H+ [cytosol] + Phosphate [cytosol] + Serine-glutamine-glycine tripeptide [cytosol]
   Genes: k141_65_24 or (k141_208_28 and k141_26_13 and k141_26_14 and k141_26_15 and k141_26_16)

153. L-serine transport via ABC system (periplasm)
   ATP [cytosol] + H2O [cytosol] + L-Serine [periplasm] → ADP [cytosol] + H+ [cytosol] + Phosphate [cytosol] + L-Serine [cytosol]
   Genes: k141_192_161 and k141_52_100 and k141_52_98 and k141_52_99
   MetaNetX MNXR104351

154. L serine reversible transport via proton symport
   H+ [extracellular space] + L-Serine [extracellular space] → H+ [cytosol] + L-Serine [cytosol]
   Genes: k141_137_202 or k141_177_51 or k141_38_62 or k141_70_89
   Rhea 28887, 28888; MetaNetX MNXR104352

155. SKMt2
   H+ [extracellular space] + Shikimate [extracellular space] → H+ [cytosol] + Shikimate [cytosol]
   Genes: k141_211_4
   Rhea 28971, 28972; MetaNetX MNXR104393

156. Siderophore Mediated Iron Acquisition: Staphyloferrin B transport via ABC
   ATP [cytosol] + H2O [cytosol] + Iron bound extracellular staphyloferrin A [extracellular space] → ADP [cytosol] + Fe2+ [cytosol] + H+ [cytosol] + Phosphate [cytosol] + Staphyloferrin A [cytosol]
   Genes: k141_176_7 and k141_54_10 and k141_54_11 and k141_54_12

157. Siderophore Mediated Iron Acquisition: Staphyloferrin A export
   ATP [cytosol] + H2O [cytosol] + Staphyloferrin A [cytosol] → ADP [cytosol] + H+ [cytosol] + Phosphate [cytosol] + Staphyloferrin A [extracellular space]
   Genes: k141_176_7 and k141_176_8 and k141_176_9

158. Sulfate transport in via proton symport
   H+ [extracellular space] + Sulfate [extracellular space] → H+ [cytosol] + Sulfate [cytosol]
   Genes: k141_47_31
   Rhea 28574, 28575; MetaNetX MNXR104466

159. Spermidine transport via ABC system, EC 3.6.3.31
   ATP [cytosol] + H2O [cytosol] + Spermidine [extracellular space] → ADP [cytosol] + H+ [cytosol] + Phosphate [cytosol] + Spermidine [cytosol]
   Genes: k141_35_3 or k141_80_29 or (k141_35_3 and k141_80_28 and k141_80_29) or (k141_208_55 and k141_35_2 and k141_35_3 and k141_80_29) or (k141_208_56 and k141_208_57 and k141_208_58 and k141_80_28) or (k141_208_57 and k141_35_3 and k141_80_28 and k141_80_29)
   Rhea 29999, 30000; MetaNetX MNXR104494

160. Sucrose ABC transporter (periplasm)
   ATP [cytosol] + H2O [cytosol] + Sucrose [periplasm] → ADP [cytosol] + H+ [cytosol] + Phosphate [cytosol] + Sucrose [cytosol]
   Genes: k141_115_28 and k141_115_30
   MetaNetX MNXR104639

161. Sucrose transport via PEP:Pyr PTS
   Phosphoenolpyruvate [cytosol] + Sucrose [extracellular space] → Pyruvate [cytosol] + Sucrose 6-phosphate [cytosol]
   Genes: k141_169_83 or k141_38_33 or (k141_169_71 and k141_169_83) or (k141_169_83 and k141_38_33)
   MetaNetX MNXR104643

162. Sulfoacetate transport via ABC system
   ATP [cytosol] + H2O [cytosol] + Sulfoacetate [extracellular space] → ADP [cytosol] + H+ [cytosol] + Phosphate [cytosol] + Sulfoacetate [cytosol]
   Genes: k141_178_126 and k141_192_125
   MetaNetX MNXR104645

163. Sulfate transport via ABC system, EC 3.6.3.25
   ATP [cytosol] + H2O [cytosol] + Sulfate [extracellular space] → ADP [cytosol] + H+ [cytosol] + Phosphate [cytosol] + Sulfate [cytosol]
   Genes: k141_169_78 or (k141_105_232 and k141_169_77) or (k141_105_232 and k141_41_42) or (k141_169_77 and k141_41_41) or (k141_41_41 and k141_41_42) or (k141_169_76 and k141_169_77 and k141_169_78 and k141_172_84)
   Rhea 10192, 10193; MetaNetX MNXR104655

164. Sulfur diffusion
   Sulfur [extracellular space] ⇌ Sulfur [cytosol]
   Genes: none (spontaneous)
   MetaNetX MNXR138845

165. Tartrate/succinate antiporter
   Succinate [cytosol] + L-tartrate [extracellular space] ⇌ Succinate [extracellular space] + L-tartrate [cytosol]
   Genes: k141_105_108
   Rhea 29259, 29260; MetaNetX MNXR104723

166. Taurine transport via ABC system, EC 3.6.3.36
   ATP [cytosol] + H2O [cytosol] + Taurine [extracellular space] → ADP [cytosol] + H+ [cytosol] + Phosphate [cytosol] + Taurine [cytosol]
   Genes: k141_192_124 or k141_192_125 or k141_192_126 or (k141_178_126 and k141_192_125) or (k141_178_124 and k141_178_126 and k141_178_127)
   Rhea 14613, 14614; MetaNetX MNXR104732

167. Thymidine transport in via proton symport
   H+ [extracellular space] + Thymidine [extracellular space] → H+ [cytosol] + Thymidine [cytosol]
   Genes: k141_169_97 or k141_70_94 or k141_70_97
   Rhea 29955, 29956; MetaNetX MNXR104818

168. Thiamine transport via ABC system
   ATP [cytosol] + H2O [cytosol] + Thiamin [extracellular space] → ADP [cytosol] + H+ [cytosol] + Phosphate [cytosol] + Thiamin [cytosol]
   Genes: k141_208_16
   MetaNetX MNXR138862

169. L threonine reversible transport via proton symport
   H+ [extracellular space] + L-Threonine [extracellular space] → H+ [cytosol] + L-Threonine [cytosol]
   Genes: k141_38_62
   Rhea 28883, 28884; MetaNetX MNXR104850

170. Trehalose  transport via ABC system
   ATP [cytosol] + H2O [cytosol] + Trehalose [extracellular space] → ADP [cytosol] + H+ [cytosol] + Phosphate [cytosol] + Trehalose [cytosol]
   Genes: (k141_115_27 and k141_115_29) or (k141_115_27 and k141_52_104)
   MetaNetX MNXR104930

171. Trehalose transport via PEP:Pyr PTS, EC 2.7.1.69
   Phosphoenolpyruvate [cytosol] + Trehalose [extracellular space] → Pyruvate [cytosol] + Alpha,alpha'-Trehalose 6-phosphate [cytosol]
   Genes: (k141_137_285 and k141_169_83) or (k141_169_83 and k141_38_33) or (k141_65_10 and k141_80_6)
   MetaNetX MNXR104931

172. L tryptophan reversible transport via proton symport
   H+ [extracellular space] + L-Tryptophan [extracellular space] → H+ [cytosol] + L-Tryptophan [cytosol]
   Genes: k141_105_275 or k141_38_62
   Rhea 28879, 28880; MetaNetX MNXR104950

173. Thiosulfate permease
   H+ [extracellular space] + Thiosulfate [extracellular space] → H+ [cytosol] + Thiosulfate [cytosol]
   Genes: k141_31_12

174. Thiosulfate transport via ABC system, EC 3.6.3.25
   ATP [cytosol] + H2O [cytosol] + Thiosulfate [extracellular space] → ADP [cytosol] + H+ [cytosol] + Phosphate [cytosol] + Thiosulfate [cytosol]
   Genes: (k141_105_232 and k141_169_77) or (k141_105_232 and k141_41_42) or (k141_169_77 and k141_41_41) or (k141_41_41 and k141_41_42) or (k141_169_76 and k141_169_77 and k141_169_78 and k141_172_84)
   Rhea 29871, 29872; MetaNetX MNXR104964

175. Tetradecanoate transport via proton symport
   H+ [periplasm] + Tetradecanoate (n-C14:0) [periplasm] → H+ [cytosol] + Tetradecanoate (n-C14:0) [cytosol]
   Genes: k141_169_129
   MetaNetX MNXR104971

176. Tetracyline/H+ Antiport
   H+ [extracellular space] + Tetracycline [cytosol] → H+ [cytosol] + Tetracycline [extracellular space]
   Genes: k141_178_33

177. L tyrosine reversible transport via proton symport
   H+ [extracellular space] + L-Tyrosine [extracellular space] → H+ [cytosol] + L-Tyrosine [cytosol]
   Genes: k141_105_275 or k141_38_62
   Rhea 28875, 28876; MetaNetX MNXR105003

178. Urate permease
   H+ [extracellular space] + Urate [extracellular space] → H+ [cytosol] + Urate [cytosol]
   Genes: k141_137_98
   MetaNetX MNXR105146

179. Uracil transport in via proton symport
   H+ [extracellular space] + Uracil [extracellular space] → H+ [cytosol] + Uracil [cytosol]
   Genes: k141_137_98 or k141_169_11 or k141_178_70 or k141_189_2
   Rhea 29239, 29240; MetaNetX MNXR105148

180. L-valine transport via ABC system
   ATP [cytosol] + H2O [cytosol] + L-Valine [extracellular space] → ADP [cytosol] + H+ [cytosol] + Phosphate [cytosol] + L-Valine [cytosol]
   Genes: k141_178_118 or k141_208_5 or k141_65_300 or k141_65_301 or (k141_52_100 and k141_52_97 and k141_52_98 and k141_52_99)
   Rhea 29803, 29804; MetaNetX MNXR105187

181. L valine reversible transport via proton symport
   H+ [extracellular space] + L-Valine [extracellular space] → H+ [cytosol] + L-Valine [cytosol]
   Genes: k141_192_94
   MetaNetX MNXR105188

182. Xanthine transport in via proton symport
   H+ [extracellular space] + Xanthine [extracellular space] → H+ [cytosol] + Xanthine [cytosol]
   Genes: k141_120_3 or k141_137_103 or k141_137_98
   Rhea 29663, 29664; MetaNetX MNXR105227

183. Xylotriose ABC transport
   ATP [cytosol] + H2O [cytosol] + Xylotriose [extracellular space] → ADP [cytosol] + H+ [cytosol] + Phosphate [cytosol] + Xylotriose [cytosol]
   Genes: k141_34_43
   MetaNetX MNXR105250

184. Oligo-xylan ABC transport
   ATP [cytosol] + H2O [cytosol] + Xylan (4 backbone units, 1 glcur side chain) [extracellular space] → ADP [cytosol] + H+ [cytosol] + Phosphate [cytosol] + Xylan (4 backbone units, 1 glcur side chain) [cytosol]
   Genes: k141_34_43 or (k141_26_14 and k141_34_44 and k141_53_24 and k141_53_25 and k141_70_112)
   MetaNetX MNXR105251

185. Xylobiose ABC transport
   ATP [cytosol] + H2O [cytosol] + Xylobiose [extracellular space] → ADP [cytosol] + H+ [cytosol] + Phosphate [cytosol] + Xylobiose [cytosol]
   Genes: k141_34_43
   MetaNetX MNXR105252

186. D-xylose transport via ABC system
   ATP [cytosol] + H2O [cytosol] + D-Xylose [extracellular space] → ADP [cytosol] + H+ [cytosol] + Phosphate [cytosol] + D-Xylose [cytosol]
   Genes: k141_34_43 or (k141_111_84 and k141_111_85) or (k141_26_14 and k141_34_44 and k141_53_24 and k141_53_25 and k141_70_112)
   Rhea 29899, 29900; MetaNetX MNXR105268

187. D-xylose transport in via proton symport
   H+ [extracellular space] + D-Xylose [extracellular space] → H+ [cytosol] + D-Xylose [cytosol]
   Genes: k141_137_159 or k141_137_35
   Rhea 28959, 28960; MetaNetX MNXR105271

188. Facilitated diffusion
   Folate [extracellular space] → Folate [cytosol]
   Genes: k141_137_52
   MetaNetX MNXR105408

189. Acetoin transport via ABC system
   R Acetoin [extracellular space] + ATP [cytosol] + H2O [cytosol] → R Acetoin [cytosol] + ADP [cytosol] + H+ [cytosol] + Phosphate [cytosol]
   Genes: k141_80_22 or (k141_41_12 and k141_80_22)
   MetaNetX MNXR95424

190. Acetoin efflux  via ABC system
   R Acetoin [cytosol] + ATP [cytosol] + H2O [cytosol] → R Acetoin [extracellular space] + ADP [cytosol] + H+ [cytosol] + Phosphate [cytosol]
   Genes: k141_41_12 and k141_80_22
   MetaNetX MNXR95425

191. Arginineornithine antiporter
   L-Arginine [extracellular space] + L Ornithine [cytosol] ⇌ L-Arginine [cytosol] + L Ornithine [extracellular space]
   Genes: k141_24_7

192. Ornithine transport in via proton symport
   H+ [extracellular space] + L Ornithine [extracellular space] → H+ [cytosol] + L Ornithine [cytosol]
   Genes: k141_24_7
   MetaNetX MNXR102224

193. Cadminum transport out via antiport
   Cadmium [cytosol] + H+ [extracellular space] + Potassium [extracellular space] → Cadmium [extracellular space] + H+ [cytosol] + Potassium [cytosol]
   Genes: k141_41_54
   MetaNetX MNXR96498

194. Potassium transport via uniport (facilitated diffusion)
   Potassium [extracellular space] ⇌ Potassium [cytosol]
   Genes: k141_26_9
   Rhea 29463, 29464; MetaNetX MNXR100950

195. NAKtr
   Potassium [cytosol] + Sodium [extracellular space] → Potassium [extracellular space] + Sodium [cytosol]
   Genes: k141_192_16
   MetaNetX MNXR101907

196. Potassium ABC transporter, EC 3.6.3.10, 3.6.3.12
   ATP [cytosol] + H2O [cytosol] + Potassium [extracellular space] → ADP [cytosol] + H+ [cytosol] + Potassium [cytosol] + Phosphate [cytosol]
   Genes: k141_176_100 or k141_176_101 or (k141_176_100 and k141_176_101) or (k141_176_100 and k141_176_101 and k141_176_99)
   Rhea 16777, 16778; MetaNetX MNXR100657

197. Ammonium transport out via K+ antiport
   Potassium [cytosol] + Ammonium [extracellular space] → Potassium [extracellular space] + Ammonium [cytosol]
   Genes: k141_192_42
   MetaNetX MNXR101952

198. Zinc transport out via antiport
   H+ [extracellular space] + Potassium [extracellular space] + Zinc [cytosol] → H+ [cytosol] + Potassium [cytosol] + Zinc [extracellular space]
   Genes: k141_41_54
   MetaNetX MNXR105279

199. Zinc transport via ABC system, EC 3.6.3.5
   ATP [cytosol] + H2O [cytosol] + Zinc [extracellular space] → ADP [cytosol] + H+ [cytosol] + Phosphate [cytosol] + Zinc [cytosol]
   Genes: k141_47_89 or k141_52_85 or k141_65_248 or (k141_47_91 and k141_65_248) or (k141_65_248 and k141_65_249) or (k141_65_248 and k141_65_354) or (k141_47_91 and k141_65_247 and k141_65_248) or (k141_106_62 and k141_52_56 and k141_52_57 and k141_52_58 and k141_52_59)
   Rhea 29795, 29796; MetaNetX MNXR105281

200. Choline transport via ABC system
   ATP [cytosol] + Choline [extracellular space] + H2O [cytosol] → ADP [cytosol] + Choline [cytosol] + H+ [cytosol] + Phosphate [cytosol]
   Genes: k141_70_63 or (k141_70_62 and k141_70_63) or (k141_70_63 and k141_70_65) or (k141_137_318 and k141_70_63 and k141_70_65)
   Rhea 38715, 38716; MetaNetX MNXR96691

201. T00114b
   ATP [cytosol] + Choline [cytosol] + H2O [cytosol] → ADP [cytosol] + Choline [extracellular space] + H+ [cytosol] + Phosphate [cytosol]
   Genes: k141_70_63

202. Cobalt (Co+2) transport via diffusion (extracellular to cytoplasm)
   Co2+ [cytosol] ⇌ Co2+ [extracellular space]
   Genes: k141_172_81 or k141_177_33
   Rhea 28578, 28579; MetaNetX MNXR96821

203. Cobalt transport via ABC system
   ATP [cytosol] + Co2+ [extracellular space] + H2O [cytosol] → ADP [cytosol] + Co2+ [cytosol] + H+ [cytosol] + Phosphate [cytosol]
   Genes: k141_208_16 or k141_70_144 or (k141_105_290 and k141_137_52) or (k141_106_62 and k141_52_56 and k141_52_57 and k141_52_58 and k141_52_59)
   Rhea 32779, 32780; MetaNetX MNXR96862

204. Copper transport via ABC system, EC 3.6.3.4
   ATP [cytosol] + Copper [extracellular space] + H2O [cytosol] → ADP [cytosol] + Copper [cytosol] + H+ [cytosol] + Phosphate [cytosol]
   Genes: k141_192_11
   Rhea 10376, 10377; MetaNetX MNXR96952

205. Copper export via ATPase, EC 3.6.3.4
   ATP [cytosol] + Copper [cytosol] + H2O [cytosol] → ADP [cytosol] + Copper [extracellular space] + H+ [cytosol] + Phosphate [cytosol]
   Genes: k141_192_11
   Rhea 10376, 10377; MetaNetX MNXR96950

206. LACLt2
   L-Lactate [extracellular space] ⇌ L-Lactate [cytosol]
   Genes: k141_130_58

207. L LACt3
   H+ [extracellular space] + L-Lactate [cytosol] → H+ [cytosol] + L-Lactate [extracellular space]
   Genes: k141_106_19
   MetaNetX MNXR101278

208. Magnesium transport via ABC system, EC 3.6.3.2
   ATP [cytosol] + H2O [cytosol] + Magnesium [extracellular space] → ADP [cytosol] + H+ [cytosol] + Magnesium [cytosol] + Phosphate [cytosol]
   Genes: k141_38_31
   Rhea 10260, 10261; MetaNetX MNXR101505

209. Magnesium transport in/out via permease (no H+)
   Magnesium [cytosol] ⇌ Magnesium [extracellular space]
   Genes: k141_172_81 or k141_177_33 or k141_52_12
   Rhea 29827, 29828; MetaNetX MNXR101507

210. Manganese transport via ABC system, EC 3.6.3.35
   ATP [cytosol] + H2O [cytosol] + Manganese [extracellular space] → ADP [cytosol] + H+ [cytosol] + Manganese [cytosol] + Phosphate [cytosol]
   Genes: k141_115_53 or k141_65_248 or (k141_47_89 and k141_47_90) or (k141_41_46 and k141_47_88 and k141_47_91) or (k141_47_88 and k141_47_90 and k141_65_248)
   Rhea 17365, 17366; MetaNetX MNXR101680

211. T0034b, EC 3.6.3.35
   ATP [cytosol] + H2O [cytosol] + Manganese [cytosol] → ADP [cytosol] + H+ [cytosol] + Manganese [extracellular space] + Phosphate [cytosol]
   Genes: k141_65_249

212. Manganese transport in via proton symport
   H+ [extracellular space] + Manganese [extracellular space] → H+ [cytosol] + Manganese [cytosol]
   Genes: k141_169_98
   Rhea 29007, 29008; MetaNetX MNXR101681

213. Mn2t
   2 H+ [extracellular space] + Manganese [cytosol] → 2 H+ [cytosol] + Manganese [extracellular space]
   Genes: k141_169_98

214. Molybdate transport via ABC system, EC 3.6.3.29
   ATP [cytosol] + H2O [cytosol] + Molybdate [extracellular space] → ADP [cytosol] + H+ [cytosol] + Molybdate [cytosol] + Phosphate [cytosol]
   Genes: k141_41_41 or k141_41_42 or (k141_105_232 and k141_169_77) or (k141_105_232 and k141_41_42) or (k141_169_77 and k141_41_41) or (k141_41_41 and k141_41_42) or (k141_41_42 and k141_41_43) or (k141_41_42 and k141_65_99) or (k141_41_41 and k141_41_42 and k141_41_43)
   Rhea 22020, 22021; MetaNetX MNXR101689

215. T06232b, EC 3.6.3.29
   ATP [cytosol] + H2O [cytosol] + Molybdate [cytosol] → ADP [cytosol] + H+ [cytosol] + Molybdate [extracellular space] + Phosphate [cytosol]
   Genes: k141_41_42 and k141_65_99

216. Nickel transport via ABC system, EC 3.6.3.24
   ATP [cytosol] + H2O [cytosol] + Nickel [extracellular space] → ADP [cytosol] + H+ [cytosol] + Nickel [cytosol] + Phosphate [cytosol]
   Genes: k141_105_362 or (k141_34_44 and k141_52_57 and k141_70_112) or (k141_208_30 and k141_52_56 and k141_52_57 and k141_52_59) or (k141_106_62 and k141_52_56 and k141_52_57 and k141_52_58 and k141_52_59)
   Rhea 15557, 15558; MetaNetX MNXR101959

217. Nickel transport in/out via permease(noH+)
   Nickel [cytosol] ⇌ Nickel [extracellular space]
   Genes: k141_177_33
   Rhea 29831, 29832; MetaNetX MNXR101958

218. Nitrite transport in via proton symport, reversible
   H+ [extracellular space] + Nitrite [extracellular space] → H+ [cytosol] + Nitrite [cytosol]
   Genes: k141_169_16 or k141_47_11 or k141_52_184
   MetaNetX MNXR101984

219. Nitrite transport out via proton antiport
   H+ [extracellular space] + Nitrite [cytosol] → H+ [cytosol] + Nitrite [extracellular space]
   Genes: k141_52_184
   Rhea 28979, 28980; MetaNetX MNXR101985

220. D-ribose transport via ABC system, EC 3.6.3.17
   ATP [cytosol] + H2O [cytosol] + D-Ribose [extracellular space] → ADP [cytosol] + H+ [cytosol] + Phosphate [cytosol] + D-Ribose [cytosol]
   Genes: k141_52_103 or (k141_111_85 and k141_70_82) or (k141_115_27 and k141_52_104) or (k141_111_84 and k141_111_85 and k141_111_86) or (k141_111_85 and k141_130_21 and k141_192_163) or (k141_115_27 and k141_52_102 and k141_52_104) or (k141_111_83 and k141_111_84 and k141_111_85 and k141_111_86)
   Rhea 29903, 29904; MetaNetX MNXR104034

221. D ribose transport out via ABC system
   ATP [cytosol] + H2O [cytosol] + D-Ribose [cytosol] → ADP [cytosol] + H+ [cytosol] + Phosphate [cytosol] + D-Ribose [extracellular space]
   Genes: k141_111_83 and k141_111_84 and k141_111_85 and k141_111_86
   Rhea 29903, 29904; MetaNetX MNXR104035

Subsystem: Transport